Organism: Subdoligranulum variabile
Category: Metabolite Pathway / Metabolic
Propagated by homology from SMP0653536

## Description
The metabolism of 1-Acyl-sn-glycero-3-phosphoethanolamine compounds represents a tightly coordinated sequence of biosynthetic and degradative processes that connect lipid metabolism with central carbon pathways such as glycolysis. The pathway typically begins with the formation of glycerol 3-phosphate, generated through the NADPH-dependent reduction of dihydroxyacetone phosphate (DHAP) by glycerol-3-phosphate dehydrogenase, linking the lipid pathway to glycolytic intermediates. This glycerol 3-phosphate then serves as a foundational scaffold for phospholipid biosynthesis. In the first acylation step, glycerol-3-phosphate acyltransferase transfers an acyl group from a corresponding acyl-CoA (such as lauroyl-, myristoyl-, or palmitoyl-CoA) to the sn-1 position, producing a lysophosphatidic acid (LysoPA) species. A second acyl chain, typically unsaturated, is added at the sn-2 position by 1-acylglycerol-3-phosphate O-acyltransferase, forming a fully acylated phosphatidic acid (PA). This PA is then activated by CDP-diglyceride synthetase using cytidine triphosphate (CTP) to yield CDP-diacylglycerol (CDP-DG), a key intermediate in the biosynthesis of phospholipids. Through the action of phosphatidylserine synthase, L-serine is incorporated to form phosphatidylserine (PS), which is subsequently decarboxylated by phosphatidylserine decarboxylase to produce phosphatidylethanolamine (PE). This PE can then undergo N-acylation of its ethanolamine headgroup, catalyzed by phospholipase A1, which transfers an additional acyl group (often saturated) from an acyl-CoA to form 1-Acyl-sn-glycero-3-phosphoethanolamine (N-acyl-PE). At this point, the N-acyl-PE molecule may function as a membrane-associated signaling or structural lipid. However, it can also be routed back into central metabolism. Glycerophosphoryl diester phosphodiesterase hydrolyzes the compound to yield 1-acyl-sn-glycerol 3-phosphate, ethanolamine, and a proton. The liberated ethanolamine is further catabolized by ethanolamine ammonia-lyase, which converts it into acetaldehyde and ammonia. Acetaldehyde is then oxidized by acetaldehyde dehydrogenase in the presence of NAD⁺ and Coenzyme A to form acetyl-CoA, a core metabolic intermediate that feeds directly into the TCA cycle or glycolysis via the acetyl-CoA.

Pathway: 2-Acyl-sn-glycero-3-phosphoglycerol (N-C16:0) metabolism (SMP0684375)